Exchange and demand reactions in Escherichia coli
Subsystem of Escherichia coli str. K-12 substr. MG1655 (CorbanSwain/20.420-PS7), a genome-scale metabolic model of Escherichia coli. It holds 30 reactions.

Boundary reactions, extracellular space, leaves the system: Acetate; Acetaldehyde; 2-Oxoglutarate; Ethanol; Formate; D-Fructose; Fumarate; L-Glutamine; L-Glutamate; D-Lactate; L-Malate; Pyruvate; Succinate.

Boundary reactions, extracellular space, both ways: CO2; D-Glucose; H+; H2O; Ammonium; O2; Phosphate.

Boundary reactions, cytosol, closed by default: D-Glucose 6-phosphate; D-Fructose 6-phosphate; D-Xylulose 5-phosphate; Alpha-D-Ribose 5-phosphate; Dihydroxyacetone phosphate; D-Erythrose 4-phosphate; D-Glycerate 2-phosphate; 6-Phospho-D-gluconate; Pyruvate; Acetate.